Path2Models BMID000000142428: Glycine, serine and threonine metabolism
Organism: Acinetobacter baumannii (strain TCDC-AB0715)
29 reactions and 36 genes.
The model assigns no subsystems; reactions are grouped by the KEGG pathway of their KEGG reaction, so a group may be only a fragment of its pathway. Arrows are two-way because the pipeline did not curate directions.

reaction | equation | compartment | EC | gene rule | PMID
L-2,4-diaminobutyrate:2-oxoglutarate 4-aminotransferase | 2-oxoglutarate + L-2,4-diazaniumylbutyrate ⇌ L-aspartate 4-semialdehyde + L-glutamate | intracellular | 2.6.1.-, 2.6.1.76 | ABTW07_2906 | -
L-Aspartate-4-semialdehyde:NADP+ oxidoreductase (phosphorylating) | H(+) + 4-phosphonato-L-aspartic acid(2-) + NADPH ⇌ L-aspartate 4-semialdehyde + NADP(+) + phosphate | intracellular | 1.2.1.11 | ABTW07_0468 | -
L-Homoserine:NAD+ oxidoreductase | H(+) + NADH(2-) + L-aspartate 4-semialdehyde ⇌ L-homoserine zwitterion + NAD(+) | intracellular | 1.1.1.3 | ABTW07_0292 or ABTW07_1959 | -
ATP:L-homoserine O-phosphotransferase | H(+) + O-phosphonato-L-homoserine(2-) + ADP ⇌ ATP + L-homoserine zwitterion | intracellular | 2.7.1.39 | ABTW07_3245 or ABTW07_3654 | -
L-homoserine:NADP+ oxidoreductase | H(+) + L-aspartate 4-semialdehyde + NADPH ⇌ L-homoserine zwitterion + NADP(+) | intracellular | 1.1.1.3 | ABTW07_0292 or ABTW07_1959 | -
p-Cumic alcohol:NADP+ oxidoreductase | H2O + betaine aldehyde + NADP(+) ⇌ 2 H(+) + betaine + NADPH | intracellular | 1.2.1.8 | ABTW07_1018 or ABTW07_1298 | -
p-cumic alcohol:NAD+ oxidoreductase | H2O + betaine aldehyde + NAD(+) ⇌ 2 H(+) + NADH(2-) + betaine | intracellular | 1.2.1.3, 1.2.1.8 | ABTW07_1018 or ABTW07_1298 | -
Trimethylaminoacetate:L-homosysteine S-methyltransferase | homocysteine zwitterion + betaine ⇌ N,N-dimethylglycine zwitterion + L-methionine zwitterion | intracellular | 2.1.1.5 | ABTW07_0710 or ABTW07_1062 | -
3-Phospho-D-glycerate:NAD+ 2-oxidoreductase | H(+) + NADH(2-) + 3-phospho-hydroxypyruvate ⇌ 3-phospho-D-glycerate + NAD(+) | intracellular | 1.1.1.95 | ABTW07_2107 or ABTW07_3565 | -
2-Phospho-D-glycerate 2,3-phosphomutase | 3-phospho-D-glycerate ⇌ 2-phospho-D-glycerate | intracellular | 5.4.2.1, 5.4.2.4 | ABTW07_0285 or ABTW07_2157 | -
ATP:(R)-glycerate 3-phosphotransferase | H(+) + 3-phospho-D-glycerate + ADP ⇌ D-glycerate + ATP | intracellular | 2.7.1.31 | ABTW07_3107 | -
dihydrolipoylprotein:NAD+ oxidoreductase | H(+) + NADH(2-) + lipoylprotein ⇌ dihydrolipoylprotein + NAD(+) | intracellular | 1.8.1.4 | ABTW07_1951 or ABTW07_3176 or ABTW07_3400 | -
S-aminomethyldihydrolipoylprotein:(6S)-tetrahydrofolate aminomethyltransferase (ammonia-forming) | NH4(+) + dihydrolipoylprotein + (6R)-5,10-methylenetetrahydrofolate ⇌ (6S)-5,6,7,8-tetrahydrofolate + S(8)-aminomethyldihydrolipoylprotein | intracellular | 2.1.2.10 | ABTW07_2698 | -
5,10-Methylenetetrahydrofolate:glycine hydroxymethyltransferase | (6R)-5,10-methylenetetrahydrofolate + H2O + glycine ⇌ L-serine + (6S)-5,6,7,8-tetrahydrofolate | intracellular | 2.1.2.1 | ABTW07_2698 | -
O-phospho-L-serine phosphohydrolase | H2O + O-phospho-L-serine ⇌ L-serine + phosphate | intracellular | 3.1.3.2, 3.1.3.26, 3.1.3.3, 3.1.3.8 | ABTW07_3245 or ABTW07_3793 | -
L-serine ammonia-lyase | NH4(+) + pyruvate ⇌ L-serine | intracellular | 4.2.1.13, 4.3.1.15, 4.3.1.17, 4.3.1.19 | ABTW07_1505 or ABTW07_2239 or ABTW07_2839 or ABTW07_2840 or ABTW07_3263 | -
CDP-diacylglycerol:L-serine 3-phosphatidyltransferase | H(+) + CMP + 3-sn-phosphatidyl-L-serine ⇌ a CDP-diacylglycerol + L-serine | intracellular | 2.7.8.8 | ABTW07_3432 | -
L-serine hydro-lyase [adding 1-C-(indol-3-yl)glycerol 3-phosphate; L-tryptophan and glyceraldehyde-3-phosphate-forming] | H2O + D-glyceraldehyde 3-phosphate + L-tryptophan zwitterion ⇌ L-serine + (1S,2R)-1-C-(indol-3-yl)glycerol 3-phosphate(2-) | intracellular | 4.2.1.20 | ABTW07_1941 or ABTW07_3337 or ABTW07_3342 | -
L-Serine:glyoxylate aminotransferase | L-serine + glyoxylate ⇌ glycine + 3-hydroxypyruvate | intracellular | 2.6.1.45 | ABTW07_2698 | -
R08557 | H(+) + NADH(2-) + betaine aldehyde ⇌ NAD(+) + choline | intracellular | 1.1.1.-, 1.1.1.1, 1.1.99.1 | ABTW07_1017 | -
choline:acceptor 1-oxidoreductase | choline + an oxidized electron acceptor ⇌ AH2 + betaine aldehyde | intracellular | 1.1.99.1 | ABTW07_1017 | -
R08558 | H(+) + betaine aldehyde + NADPH ⇌ NADP(+) + choline | intracellular | 1.1.1.-, 1.1.1.1 | ABTW07_1017 | -
3-Phosphoserine:2-oxoglutarate aminotransferase | 2-oxoglutarate + O-phospho-L-serine ⇌ 3-phospho-hydroxypyruvate + L-glutamate | intracellular | 2.6.1.52 | ABTW07_3082 | -
ATP:L-aspartate 4-phosphotransferase | ATP + L-aspartate(1-) ⇌ 4-phosphonato-L-aspartic acid(2-) + ADP | intracellular | 2.7.2.4 | ABTW07_1340 | -
L-threonine ammonia-lyase (2-oxobutanoate-forming) | NH4(+) + 2-oxobutanoate ⇌ L-threonine zwitterion | intracellular | 4.3.1.19 | ABTW07_2239 or ABTW07_2839 or ABTW07_2840 or ABTW07_3263 | -
O-phospho-L-homoserine phosphate-lyase (adding water;L-threonine-forming) | O-phosphonato-L-homoserine(2-) + H2O ⇌ L-threonine zwitterion + phosphate | intracellular | 4.2.3.1, 4.2.99.2 | ABTW07_0291 | -
D-serine ammonia-lyase | NH4(+) + pyruvate ⇌ D-serine zwitterion | intracellular | 4.3.1.18 | ABTW07_1064 | -
aminoacetone:oxygen oxidoreductase(deaminating) | NH4(+) + hydrogen peroxide + methylglyoxal ⇌ ammonioacetone + H2O + dioxygen | intracellular | 1.4.3.21, 1.4.3.4 | ABTW07_2178 | -
L-2,4-diaminobutanoate carboxy-lyase | H(+) + L-2,4-diazaniumylbutyrate ⇌ CO(2) + propane-1,3-diamine | intracellular | 4.1.1.86 | ABTW07_2905 | -